Cardiolipin Biosynthesis CL(15:0/i-15:0/i-22:0/25:0) (SMP0223102)

Organism: Homo sapiens
Category: Metabolite Pathway / Metabolic

Reactions among these elements:
1. Dihydroxyacetone phosphate + NADH => Glycerol 3-phosphate + NAD; catalyst: Glycerol-3-phosphate dehydrogenase [NAD(+)], cytoplasmic (GPD1)
2. CDP-DG(15:0/15:0) + Glycerol 3-phosphate => PGP(15:0/15:0) + Cytidine monophosphate; catalyst: CDP-diacylglycerol--glycerol-3-phosphate 3-phosphatidyltransferase, mitochondrial

Proteins:
Glycerol-3-phosphate dehydrogenase [NAD(+)], cytoplasmic (GPD1, P21695); 1-Acyl-sn-glycerol-3-phosphate acyltransferase epsilon (AGPAT5, Q9NUQ2); Phosphatidate cytidylyltransferase 2 (CDS2, O95674); CDP-diacylglycerol--glycerol-3-phosphate 3-phosphatidyltransferase, mitochondrial (PGS1, Q32NB8); Phosphatidylglycerophosphatase and protein-tyrosine phosphatase 1 (PTPMT1, Q8WUK0); Cardiolipin synthase (CRLS1, Q9UJA2); Glycerol-3-phosphate acyltransferase

Genes in the diagram:
GPAM

Metabolites:
CDP-DG(15:0/15:0); Coenzyme A; Cytidine monophosphate; Cytidine triphosphate; Dihydroxyacetone phosphate; Glycerol 3-phosphate; Hydrogen Ion; LysoPA(15:0/0:0); NAD; NADH; Oleoyl-CoA; PA(15:0/15:0); PG(16:0/16:0); PGP(15:0/15:0); Phosphate; Pyrophosphate; Tetradecanoyl-CoA ; Water

Description:
Cardiolipin (CL) is an important component of the inner mitochondrial membrane where it constitutes about 20% of the total lipid composition. It is essential for the optimal function of numerous enzymes that are involved in mitochondrial energy metabolism (Wikipedia). Cardiolipin biosynthesis occurs mainly in the mitochondria, but there also exists an alternative synthesis route for CDP-diacylglycerol that takes place in the endoplasmic reticulum. This second route may supplement this pathway. All membrane-localized enzymes are coloured dark green in the image. First, dihydroxyacetone phosphate (or glycerone phosphate) from glycolysis is used by the cytosolic enzyme glycerol-3-phosphate dehydrogenase [NAD(+)] to synthesize sn-glycerol 3-phosphate. Second, the mitochondrial outer membrane enzyme glycerol-3-phosphate acyltransferase esterifies an acyl-group to the sn-1 position of sn-glycerol 3-phosphate to form 1-acyl-sn-glycerol 3-phosphate (lysophosphatidic acid or LPA). Third, the enzyme 1-acyl-sn-glycerol-3-phosphate acyltransferase converts LPA into phosphatidic acid (PA or 1,2-diacyl-sn-glycerol 3-phosphate) by esterifying an acyl-group to the sn-2 position of the glycerol backbone. PA is then transferred to the inner mitochondrial membrane to continue cardiolipin synthesis. Fourth, magnesium-dependent phosphatidate cytidylyltransferase catalyzes the conversion of PA into CDP-diacylglycerol. Fifth, CDP-diacylglycerol--glycerol-3-phosphate 3-phosphatidyltransferase synthesizes phosphatidylglycerophosphate (PGP). Sixth, phosphatidylglycerophosphatase and protein-tyrosine phosphatase dephosphorylates PGP to form phosphatidylglycerol (PG). Last, cardiolipin synthase catalyzes the synthesis of cardiolipin by transferring a phosphatidyl group from a second CDP-diacylglycerol to PG. It requires a divalent metal cation cofactor.

References:
PMID 16678169, PMID 21173190, PMID 22409430, PMID 16460752, PMID 24549054, PMID 7772607, PMID 14702039, PMID 17974005